Transport in an organism or community that the file does not name
Subsystem of AalgeraePRA109 (maureencarey/paradigm), a genome-scale metabolic model of an organism or community that the file does not name. It holds 101 reactions and 20 genes.
The model file names no subsystems; reactions are grouped by the subsystem or pathway that their identifiers have in BiGG, VMH, KEGG or MetaCyc, so a group may be only a fragment of its pathway.

- ATP [cytosol] + L-Carnitine [extracellular space] + H2O [cytosol] → ADP [cytosol] + L-Carnitine [cytosol] + H+ [cytosol] + Phosphate [cytosol]. L-carnitine transport via ABC system, encoded by H311_05293-t26_1-p1.
- ATP [cytosol] + H2O [cytosol] + Sulfate [extracellular space] → ADP [cytosol] + H+ [cytosol] + Phosphate [cytosol] + Sulfate [cytosol]. Sulfate transport via ABC system (EC 3.6.3.25), encoded by H311_01598-t26_1-p1.
- ATP [cytosol] + H2O [cytosol] + Thiosulfate [extracellular space] → ADP [cytosol] + H+ [cytosol] + Phosphate [cytosol] + Thiosulfate [cytosol]. Thiosulfate transport via ABC system (EC 3.6.3.25), encoded by H311_01598-t26_1-p1.
- D-Galactose [extracellular space] + H+ [extracellular space] → D-Galactose [cytosol] + H+ [cytosol]. D galactose transport in via proton symport, encoded by H311_02813-t26_1-p1.
- ATP [cytosol] + H2O [cytosol] + Phosphate [extracellular space] → ADP [cytosol] + H+ [cytosol] + 2 Phosphate [cytosol]. Phosphate transport via ABC system (EC 3.6.3.27), encoded by H311_02860-t26_1-p1.
- ATP [cytosol] + H2O [cytosol] + Spermidine [extracellular space] → ADP [cytosol] + H+ [cytosol] + Phosphate [cytosol] + Spermidine [cytosol]. Spermidine transport via ABC system (EC 3.6.3.31), encoded by H311_01598-t26_1-p1 or H311_01694-t26_1-p1 or H311_02358-t26_1-p1.
- ATP [cytosol] + Iron (Fe3+) [extracellular space] + H2O [cytosol] → ADP [cytosol] + Iron (Fe3+) [cytosol] + H+ [cytosol] + Phosphate [cytosol]. Iron (III) transport via ABC system (EC 3.6.3.30), encoded by H311_02581-t26_1-p1 or H311_02860-t26_1-p1 or H311_05293-t26_1-p1.
- ATP [cytosol] + H2O [cytosol] + Putrescine [extracellular space] → ADP [cytosol] + H+ [cytosol] + Phosphate [cytosol] + Putrescine [cytosol]. Putrescine transport via ABC system (EC 3.6.3.31), encoded by H311_01598-t26_1-p1 or H311_02358-t26_1-p1.
- ATP [cytosol] + H2O [cytosol] + Potassium [extracellular space] + Sodium [cytosol] → ADP [cytosol] + H+ [cytosol] + Potassium [cytosol] + Sodium [extracellular space] + Phosphate [cytosol]. Na+/K+ Exchanging ATPase (EC 3.6.3.9), encoded by H311_03636-t26_1-p1.
- ATP [cytosol] + Calcium [cytosol] + H2O [cytosol] → ADP [cytosol] + Calcium [extracellular space] + H+ [cytosol] + Phosphate [cytosol]. Calcium efflux  via ABC system (EC 3.6.3.8), encoded by H311_03636-t26_1-p1.
- ATP [cytosol] + Cob II alamin C62H88CoN13O14P [extracellular space] + H2O [cytosol] → ADP [cytosol] + Cob II alamin C62H88CoN13O14P [cytosol] + H+ [cytosol] + Phosphate [cytosol]. Cobalamin uptake in via ABC transport, encoded by H311_02581-t26_1-p1.
- ATP [cytosol] + Choline [extracellular space] + H2O [cytosol] → ADP [cytosol] + Choline [cytosol] + H+ [cytosol] + Phosphate [cytosol]. Choline transport via ABC system, encoded by H311_05293-t26_1-p1.
- ATP [cytosol] + Co2+ [extracellular space] + H2O [cytosol] → ADP [cytosol] + Co2+ [cytosol] + H+ [cytosol] + Phosphate [cytosol]. Cobalt transport via ABC system, encoded by H311_02358-t26_1-p1 or H311_02581-t26_1-p1.
- ATP [cytosol] + H2O [cytosol] + L-Proline [extracellular space] → ADP [cytosol] + H+ [cytosol] + Phosphate [cytosol] + L-Proline [cytosol]. L-proline transport via ABC system, encoded by H311_05293-t26_1-p1.
- ATP [cytosol] + H2O [cytosol] + Zinc [extracellular space] → ADP [cytosol] + H+ [cytosol] + Phosphate [cytosol] + Zinc [cytosol]. Zinc transport via ABC system (EC 3.6.3.5), encoded by H311_01598-t26_1-p1 or H311_01977-t26_1-p1 or H311_02581-t26_1-p1 or H311_04361-t26_1-p1.
- ATP [cytosol] + 2 Citrate [extracellular space] + Iron (Fe3+) [extracellular space] + H2O [cytosol] → ADP [cytosol] + 2 Citrate [cytosol] + Iron (Fe3+) [cytosol] + H+ [cytosol] + Phosphate [cytosol]. Iron  III  dicitrate transport via ABC system, encoded by H311_01694-t26_1-p1 or H311_03805-t26_1-p1.
- ATP [cytosol] + L-Glutamine [extracellular space] + H2O [cytosol] → ADP [cytosol] + L-Glutamine [cytosol] + H+ [cytosol] + Phosphate [cytosol]. L-glutamine transport via ABC system (EC 3.6.3.21), encoded by H311_02581-t26_1-p1 or H311_02860-t26_1-p1.
- ATP [cytosol] + L-Glutamate [extracellular space] + H2O [cytosol] → ADP [cytosol] + L-Glutamate [cytosol] + H+ [cytosol] + Phosphate [cytosol]. L-glutamate transport via ABC system (EC 3.6.3.21), encoded by H311_02581-t26_1-p1.
- ATP [cytosol] + Glycine betaine [extracellular space] + H2O [cytosol] → ADP [cytosol] + Glycine betaine [cytosol] + H+ [cytosol] + Phosphate [cytosol]. Glycine betaine transport via ABC system, encoded by H311_05293-t26_1-p1.
- ATP [cytosol] + H2O [cytosol] + Magnesium [extracellular space] → ADP [cytosol] + H+ [cytosol] + Magnesium [cytosol] + Phosphate [cytosol]. Magnesium transport via ABC system (EC 3.6.3.2), encoded by H311_03636-t26_1-p1.
- ATP [cytosol] + H2O [cytosol] + Manganese [extracellular space] → ADP [cytosol] + H+ [cytosol] + Manganese [cytosol] + Phosphate [cytosol]. Manganese transport via ABC system (EC 3.6.3.35), encoded by H311_01598-t26_1-p1 or H311_02581-t26_1-p1 or H311_04361-t26_1-p1.
- ATP [cytosol] + H2O [cytosol] + H+ [cytosol] → ADP [cytosol] + 2 H+ [extracellular space] + Phosphate [cytosol]. H+-exporting ATPase (EC 3.6.3.6), encoded by H311_02398-t26_1-p1.
- ATP [cytosol] + H2O [cytosol] + Molybdate [extracellular space] → ADP [cytosol] + H+ [cytosol] + Molybdate [cytosol] + Phosphate [cytosol]. Molybdate transport via ABC system (EC 3.6.3.29), no gene assigned.
- ATP [cytosol] + H2O [cytosol] + Nickel [extracellular space] → ADP [cytosol] + H+ [cytosol] + Nickel [cytosol] + Phosphate [cytosol]. Nickel transport via ABC system (EC 3.6.3.24), no gene assigned.
- ATP [cytosol] + H2O [cytosol] + L-Histidine [extracellular space] → ADP [cytosol] + H+ [cytosol] + L-Histidine [cytosol] + Phosphate [cytosol]. L-histidine transport via ABC system (EC 3.6.3.21), no gene assigned.
- H2O [cytosol] + Diphosphate [cytosol] → H+ [extracellular space] + 2 Phosphate [cytosol]. Pyrophosphate energized proton pump (EC 3.6.1.1), no gene assigned.
- ATP [cytosol] + H2O [cytosol] + Methanesulfonate [extracellular space] → ADP [cytosol] + H+ [cytosol] + Methanesulfonate [cytosol] + Phosphate [cytosol]. Methanesulfonate transport via ABC system, no gene assigned.
- L-Glutamate [extracellular space] + H+ [extracellular space] → L-Glutamate [cytosol] + H+ [cytosol]. L glutamate transport via proton symport  reversible, no gene assigned.
- L-Aspartate [extracellular space] + H+ [extracellular space] → L-Aspartate [cytosol] + H+ [cytosol]. L aspartate reversible transport via proton symport, no gene assigned.
- ATP [cytosol] + H2O [cytosol] + L-Methionine [extracellular space] → ADP [cytosol] + H+ [cytosol] + L-Methionine [cytosol] + Phosphate [cytosol]. L-methionine transport via ABC system, no gene assigned.
- ATP [cytosol] + H2O [cytosol] + Taurine C2H7NO3S [extracellular space] → ADP [cytosol] + H+ [cytosol] + Phosphate [cytosol] + Taurine C2H7NO3S [cytosol]. Taurine transport via ABC system (EC 3.6.3.36), no gene assigned.
- H+ [extracellular space] + Manganese [extracellular space] → H+ [cytosol] + Manganese [cytosol]. Manganese transport in via proton symport, no gene assigned.
- ADP [cytosol] + 3 H+ [extracellular space] + Phosphate [cytosol] → ATP [cytosol] + H2O [cytosol] + 2 H+ [cytosol]. ATP synthase three protons for one ATP, no gene assigned.
- ATP [cytosol] + H2O [cytosol] + D-Methionine [extracellular space] → ADP [cytosol] + H+ [cytosol] + D-Methionine [cytosol] + Phosphate [cytosol]. D-methionine transport via ABC system, no gene assigned.
- ATP [cytosol] + H2O [cytosol] + Protoheme C34H30FeN4O4 [extracellular space] → ADP [cytosol] + H+ [cytosol] + Protoheme C34H30FeN4O4 [cytosol] + Phosphate [cytosol]. Heme transport via ABC system (EC 3.6.3.41), no gene assigned.
- L-Arabinose [extracellular space] + H+ [extracellular space] → L-Arabinose [cytosol] + H+ [cytosol]. L-arabinose transport via proton symport, no gene assigned.
- ATP [cytosol] + Butyrate (n-C4:0) [extracellular space] + Coenzyme A [cytosol] + H+ [extracellular space] → AMP [cytosol] + Butanoyl-CoA [cytosol] + H+ [cytosol] + Diphosphate [cytosol]. Fatty-acid--CoA ligase (butanoate transport via vectoral Co-A coupling), encoded by H311_03069-t26_1-p1.
- ATP [cytosol] + Cu+ [cytosol] + H2O [cytosol] → ADP [cytosol] + Cu+ [extracellular space] + H+ [cytosol] + Phosphate [cytosol]. Copper (Cu +1) ABC transporter (periplasm), encoded by H311_01476-t26_1-p1 or H311_02393-t26_1-p1.
- ATP [cytosol] + Core oligosaccharide lipid A [cytosol] + H2O [cytosol] → ADP [cytosol] + Core oligosaccharide lipid A [extracellular space] + H+ [cytosol] + Phosphate [cytosol]. Core oligosaccharide lipid A transport via ABC system (periplasm), encoded by H311_01987-t26_1-p1 or H311_04740-t26_1-p1.
- D-Allose [extracellular space] + ATP [cytosol] + H2O [cytosol] → ADP [cytosol] + D-Allose [cytosol] + H+ [cytosol] + Phosphate [cytosol]. D-allose transport via ABC system (periplasm), encoded by H311_04361-t26_1-p1.
- ATP [cytosol] + Chromate [extracellular space] + H2O [cytosol] → ADP [cytosol] + Chromate [cytosol] + H+ [cytosol] + Phosphate [cytosol]. Chromate transport via ABC system (periplasm), encoded by H311_05293-t26_1-p1.
- ATP [cytosol] + Ethanesulfonate [extracellular space] + H2O [cytosol] → ADP [cytosol] + Ethanesulfonate [cytosol] + H+ [cytosol] + Phosphate [cytosol]. Ethanesulfonate transport via ABC system (periplasm), encoded by H311_04361-t26_1-p1.
- ATP [cytosol] + Coenzyme A [cytosol] + H+ [extracellular space] + Isobutyrate [extracellular space] → AMP [cytosol] + H+ [cytosol] + Isobutyryl-CoA [cytosol] + Diphosphate [cytosol]. Fatty-acid--CoA ligase (isobutanoate transport via vectoral Co-A coupling), encoded by H311_03069-t26_1-p1.
- Iron (Fe3+) [extracellular space] + GTP [cytosol] + H2O [cytosol] → Iron (Fe3+) [cytosol] + GDP [cytosol] + H+ [cytosol] + Phosphate [cytosol]. Iron (III) transport via ABC system (GTP) (periplasm), encoded by H311_04905-t26_1-p1.
- ATP [cytosol] + Coenzyme A [cytosol] + Dodecanoate (n-C12:0) [extracellular space] + H+ [extracellular space] → AMP [cytosol] + Dodecanoyl-CoA (n-C12:0CoA) [cytosol] + H+ [cytosol] + Diphosphate [cytosol]. Fatty-acid-CoA ligase (dodecanoate transport via vectoral Co-A coupling), encoded by H311_02405-t26_1-p1 or H311_03069-t26_1-p1.
- ATP [cytosol] + H2O [cytosol] + 1,2-ditetradec-7-enoyl-sn-glycerol 3-phosphate [cytosol] → ADP [cytosol] + H+ [cytosol] + 1,2-ditetradec-7-enoyl-sn-glycerol 3-phosphate [extracellular space] + Phosphate [cytosol]. Phosphatidate transport via ABC system (n-C14:1, periplasm), encoded by H311_01987-t26_1-p1 or H311_04740-t26_1-p1 or H311_04945-t26_1-p1.
- ATP [cytosol] + H2O [cytosol] + Isethionic acid [extracellular space] → ADP [cytosol] + H+ [cytosol] + Isethionic acid [cytosol] + Phosphate [cytosol]. Isethionate transport via ABC system (periplasm), encoded by H311_03805-t26_1-p1 or H311_04361-t26_1-p1.
- ATP [cytosol] + Coenzyme A [cytosol] + H+ [extracellular space] + Octanoate (n-C8:0) [extracellular space] → AMP [cytosol] + H+ [cytosol] + Octanoyl-CoA (n-C8:0CoA) [cytosol] + Diphosphate [cytosol]. Fatty-acid-CoA ligase (octanoate transport via vectoral Co-A coupling), encoded by H311_02405-t26_1-p1 or H311_03069-t26_1-p1.
- ATP [cytosol] + H2O [cytosol] + Heptosyl-glucosyl-heptosyl-heptosyl-kdo2-lipidA [cytosol] → ADP [cytosol] + H+ [cytosol] + Heptosyl-glucosyl-heptosyl-heptosyl-kdo2-lipidA [extracellular space] + Phosphate [cytosol]. Geobacter metallireucens modelified lipid A transport via ABC system (periplasm), encoded by H311_04945-t26_1-p1.
- ATP [cytosol] + H2O [cytosol] + Heptosyl-glucosyl-heptosyl-heptosyl-kdo2-lipidA (glucosediamine) [cytosol] → ADP [cytosol] + H+ [cytosol] + Heptosyl-glucosyl-heptosyl-heptosyl-kdo2-lipidA (glucosediamine) [extracellular space] + Phosphate [cytosol]. Geobacter metallireucens modelified lipid A transport via ABC system (periplasm), encoded by H311_04945-t26_1-p1.
- ATP [cytosol] + H2O [cytosol] + 1,2-ditetradecanoyl-sn-glycerol 3-phosphate [cytosol] → ADP [cytosol] + H+ [cytosol] + 1,2-ditetradecanoyl-sn-glycerol 3-phosphate [extracellular space] + Phosphate [cytosol]. Phosphatidate transport via ABC system (n-C14:0, periplasm), encoded by H311_01987-t26_1-p1 or H311_04740-t26_1-p1 or H311_04945-t26_1-p1.
- ATP [cytosol] + Butanesulfonate [extracellular space] + H2O [cytosol] → ADP [cytosol] + Butanesulfonate [cytosol] + H+ [cytosol] + Phosphate [cytosol]. Butanesulfonate transport via ABC system (periplasm), encoded by H311_03805-t26_1-p1 or H311_04361-t26_1-p1.
- ATP [cytosol] + H2O [cytosol] + 1,2-dihexadecanoyl-sn-glycerol 3-phosphate [cytosol] → ADP [cytosol] + H+ [cytosol] + 1,2-dihexadecanoyl-sn-glycerol 3-phosphate [extracellular space] + Phosphate [cytosol]. Phosphatidate transport via ABC system (n-C16:0, periplasm), encoded by H311_01987-t26_1-p1 or H311_04740-t26_1-p1 or H311_04945-t26_1-p1.
- ATP [cytosol] + H2O [cytosol] + Phosphatidylethanolamine (ditetradecanoyl, n-C14:0) [cytosol] → ADP [cytosol] + H+ [cytosol] + Phosphatidylethanolamine (ditetradecanoyl, n-C14:0) [extracellular space] + Phosphate [cytosol]. Phosphatidylethanolamine transport via ABC system (n-C14:0, periplasm), encoded by H311_01987-t26_1-p1 or H311_04740-t26_1-p1 or H311_04945-t26_1-p1.
- ATP [cytosol] + H2O [cytosol] + Phosphatidylethanolamine (dihexadecanoyl, n-C16:0) [cytosol] → ADP [cytosol] + H+ [cytosol] + Phosphatidylethanolamine (dihexadecanoyl, n-C16:0) [extracellular space] + Phosphate [cytosol]. Phosphatidylethanolamine transport via ABC system (n-C16:0, periplasm), encoded by H311_01987-t26_1-p1 or H311_04740-t26_1-p1 or H311_04945-t26_1-p1.
- ATP [cytosol] + H2O [cytosol] + Phosphatidylethanolamine (dihexadec-9enoyl, n-C16:1) [cytosol] → ADP [cytosol] + H+ [cytosol] + Phosphatidylethanolamine (dihexadec-9enoyl, n-C16:1) [extracellular space] + Phosphate [cytosol]. Phosphatidylethanolamine transport via ABC system (n-C16:1, periplasm), encoded by H311_01987-t26_1-p1 or H311_04740-t26_1-p1 or H311_04945-t26_1-p1.
- ATP [cytosol] + H2O [cytosol] + Phosphatidylglycerol (dihexadecanoyl, n-C16:0) [cytosol] → ADP [cytosol] + H+ [cytosol] + Phosphatidylglycerol (dihexadecanoyl, n-C16:0) [extracellular space] + Phosphate [cytosol]. Phosphatidylglycerol transport via ABC system (n-C16:0, periplasm), encoded by H311_01987-t26_1-p1 or H311_04740-t26_1-p1 or H311_04945-t26_1-p1.
- ATP [cytosol] + H2O [cytosol] + Phosphatidylglycerol (didodecanoyl, n-C12:0) [cytosol] → ADP [cytosol] + H+ [cytosol] + Phosphatidylglycerol (didodecanoyl, n-C12:0) [extracellular space] + Phosphate [cytosol]. Phosphatidylglycerol transport via ABC system (n-C12:0, periplasm), encoded by H311_01987-t26_1-p1 or H311_04740-t26_1-p1 or H311_04945-t26_1-p1.
- ATP [cytosol] + H2O [cytosol] + Phosphatidylglycerophosphate (didodecanoyl, n-C12:0) [cytosol] → ADP [cytosol] + H+ [cytosol] + Phosphatidylglycerophosphate (didodecanoyl, n-C12:0) [extracellular space] + Phosphate [cytosol]. Phosphatidylglycerophosphate transport via ABC system (n-C12:0, periplasm), encoded by H311_01987-t26_1-p1 or H311_04740-t26_1-p1 or H311_04945-t26_1-p1.
- ATP [cytosol] + H2O [cytosol] + Phosphatidylglycerol (ditetradecanoyl, n-C14:0) [cytosol] → ADP [cytosol] + H+ [cytosol] + Phosphatidylglycerol (ditetradecanoyl, n-C14:0) [extracellular space] + Phosphate [cytosol]. Phosphatidylglycerol transport via ABC system (n-C14:0, periplasm), encoded by H311_01987-t26_1-p1 or H311_04740-t26_1-p1 or H311_04945-t26_1-p1.
- ATP [cytosol] + H2O [cytosol] + Phosphatidylglycerophosphate (ditetradec-7-enoyl, n-C14:1) [cytosol] → ADP [cytosol] + H+ [cytosol] + Phosphatidylglycerophosphate (ditetradec-7-enoyl, n-C14:1) [extracellular space] + Phosphate [cytosol]. Phosphatidylglycerophosphate transport via ABC system (n-C14:1, periplasm), encoded by H311_01987-t26_1-p1 or H311_04740-t26_1-p1 or H311_04945-t26_1-p1.
- ATP [cytosol] + H2O [cytosol] + Phosphatidylglycerol (dioctadec-11-enoyl, n-C18:1) [cytosol] → ADP [cytosol] + H+ [cytosol] + Phosphatidylglycerol (dioctadec-11-enoyl, n-C18:1) [extracellular space] + Phosphate [cytosol]. Phosphatidylglycerol transport via ABC system (n-C18:1, periplasm), encoded by H311_01987-t26_1-p1 or H311_04740-t26_1-p1 or H311_04945-t26_1-p1.
- ATP [cytosol] + H2O [cytosol] + Sulfoacetate [extracellular space] → ADP [cytosol] + H+ [cytosol] + Phosphate [cytosol] + Sulfoacetate [cytosol]. Sulfoacetate transport via ABC system (periplasm), encoded by H311_04361-t26_1-p1.
- ATP [cytosol] + H2O [cytosol] + Phosphatidylglycerophosphate (dihexadec-9-enoyl, n-C16:1) [cytosol] → ADP [cytosol] + H+ [cytosol] + Phosphatidylglycerophosphate (dihexadec-9-enoyl, n-C16:1) [extracellular space] + Phosphate [cytosol]. Phosphatidylglycerophosphate transport via ABC system (n-C16:1, periplasm), encoded by H311_01987-t26_1-p1 or H311_04740-t26_1-p1 or H311_04945-t26_1-p1.
- ATP [cytosol] + H2O [cytosol] + Phosphatidylglycerophosphate (dioctadecanoyl, n-C18:0) [cytosol] → ADP [cytosol] + H+ [cytosol] + Phosphatidylglycerophosphate (dioctadecanoyl, n-C18:0) [extracellular space] + Phosphate [cytosol]. Phosphatidylglycerophosphate transport via ABC system (n-C18:0, periplasm), encoded by H311_01987-t26_1-p1 or H311_04740-t26_1-p1 or H311_04945-t26_1-p1.
- ATP [cytosol] + H2O [cytosol] + KDO(2)-lipid IV(A) [cytosol] → ADP [cytosol] + H+ [cytosol] + KDO(2)-lipid IV(A) [extracellular space] + Phosphate [cytosol]. KDO(2)-lipid IV A transport via ABC system (periplasm), encoded by H311_01987-t26_1-p1 or H311_04740-t26_1-p1 or H311_04945-t26_1-p1.
- ATP [cytosol] + H2O [cytosol] + 1,2-dihexadec-9-enoyl-sn-glycerol 3-phosphate [cytosol] → ADP [cytosol] + H+ [cytosol] + 1,2-dihexadec-9-enoyl-sn-glycerol 3-phosphate [extracellular space] + Phosphate [cytosol]. Phosphatidate transport via ABC system (n-C16:1, periplasm), encoded by H311_01987-t26_1-p1 or H311_04740-t26_1-p1 or H311_04945-t26_1-p1.
- ATP [cytosol] + H2O [cytosol] + Sulfite [extracellular space] → ADP [cytosol] + H+ [cytosol] + Phosphate [cytosol] + Sulfite [cytosol]. Sulfite transport via ABC system (periplasm), encoded by H311_05293-t26_1-p1.
- ATP [cytosol] + Coenzyme A [cytosol] + H+ [extracellular space] + Tetradecanoate (n-C14:0) [extracellular space] → AMP [cytosol] + H+ [cytosol] + Diphosphate [cytosol] + Tetradecanoyl-CoA (n-C14:0CoA) [cytosol]. Fatty-acid-CoA ligase (tetradecanoate transport via vectoral Co-A coupling), encoded by H311_02405-t26_1-p1 or H311_03069-t26_1-p1.
- ATP [cytosol] + H2O [cytosol] + Phosphatidylethanolamine (ditetradec-7-enoyl, n-C14:1) [cytosol] → ADP [cytosol] + H+ [cytosol] + Phosphatidylethanolamine (ditetradec-7-enoyl, n-C14:1) [extracellular space] + Phosphate [cytosol]. Phosphatidylethanolamine transport via ABC system (n-C14:1, periplasm), encoded by H311_01987-t26_1-p1 or H311_04740-t26_1-p1 or H311_04945-t26_1-p1.
- ATP [cytosol] + Coenzyme A [cytosol] + H+ [extracellular space] + Tetradecenoate (n-C14:1) [extracellular space] → AMP [cytosol] + H+ [cytosol] + Diphosphate [cytosol] + Tetradecenoyl-CoA (n-C14:1CoA) [cytosol]. Fatty-acid-CoA ligase (tetradecenoate transport via vectoral Co-A coupling), encoded by H311_02405-t26_1-p1 or H311_03069-t26_1-p1.
- ATP [cytosol] + Coenzyme A [cytosol] + H+ [extracellular space] + Hexadecanoate (n-C16:0) [extracellular space] → AMP [cytosol] + H+ [cytosol] + Palmitoyl-CoA (n-C16:0CoA) [cytosol] + Diphosphate [cytosol]. Fatty-acid-CoA ligase (hexadecanoate transport via vectoral Co-A coupling), encoded by H311_02405-t26_1-p1 or H311_03069-t26_1-p1.
- ATP [cytosol] + Coenzyme A [cytosol] + H+ [extracellular space] + Octadecenoate (n-C18:1) [extracellular space] → AMP [cytosol] + H+ [cytosol] + Octadecenoyl-CoA (n-C18:1CoA) [cytosol] + Diphosphate [cytosol]. Fatty-acid-CoA ligase (octadecenoate transport via vectoral Co-A coupling), encoded by H311_02405-t26_1-p1 or H311_03069-t26_1-p1.
- ATP [cytosol] + H2O [cytosol] + Phosphatidylglycerol (dihexadec-9-enoyl, n-C16:1) [cytosol] → ADP [cytosol] + H+ [cytosol] + Phosphatidylglycerol (dihexadec-9-enoyl, n-C16:1) [extracellular space] + Phosphate [cytosol]. Phosphatidylglycerol transport via ABC system (n-C16:1, periplasm), encoded by H311_01987-t26_1-p1 or H311_04740-t26_1-p1 or H311_04945-t26_1-p1.
- ATP [cytosol] + Coenzyme A [cytosol] + H+ [extracellular space] + Hexanoate (n-C6:0) [extracellular space] → AMP [cytosol] + H+ [cytosol] + Hexanoyl-CoA (n-C6:0CoA) [cytosol] + Diphosphate [cytosol]. Fatty-acid-CoA ligase (hexanoate transport via vectoral Co-A coupling), encoded by H311_02405-t26_1-p1 or H311_03069-t26_1-p1.
- ATP [cytosol] + H2O [cytosol] + Phosphatidylglycerophosphate (dihexadecanoyl, n-C16:0) [cytosol] → ADP [cytosol] + H+ [cytosol] + Phosphatidylglycerophosphate (dihexadecanoyl, n-C16:0) [extracellular space] + Phosphate [cytosol]. Phosphatidylglycerophosphate transport via ABC system (n-C16:0, periplasm), encoded by H311_01987-t26_1-p1 or H311_04740-t26_1-p1 or H311_04945-t26_1-p1.
- ATP [cytosol] + H2O [cytosol] + Phosphatidylglycerophosphate (dioctadec-11-enoyl, n-C18:1) [cytosol] → ADP [cytosol] + H+ [cytosol] + Phosphatidylglycerophosphate (dioctadec-11-enoyl, n-C18:1) [extracellular space] + Phosphate [cytosol]. Phosphatidylglycerophosphate transport via ABC system (n-C18:1, periplasm), encoded by H311_01987-t26_1-p1 or H311_04740-t26_1-p1 or H311_04945-t26_1-p1.
- ATP [cytosol] + H2O [cytosol] + Phosphatidylglycerol (ditetradec-7-enoyl, n-C14:1) [cytosol] → ADP [cytosol] + H+ [cytosol] + Phosphatidylglycerol (ditetradec-7-enoyl, n-C14:1) [extracellular space] + Phosphate [cytosol]. Phosphatidylglycerol transport via ABC system (n-C14:1, periplasm), encoded by H311_01987-t26_1-p1 or H311_04740-t26_1-p1 or H311_04945-t26_1-p1.
- ATP [cytosol] + H2O [cytosol] + Phosphatidylglycerol (dioctadecanoyl, n-C18:0) [cytosol] → ADP [cytosol] + H+ [cytosol] + Phosphatidylglycerol (dioctadecanoyl, n-C18:0) [extracellular space] + Phosphate [cytosol]. Phosphatidylglycerol transport via ABC system (n-C18:0, periplasm), encoded by H311_01987-t26_1-p1 or H311_04740-t26_1-p1 or H311_04945-t26_1-p1.
- ATP [cytosol] + H2O [cytosol] + Phosphatidylglycerophosphate (ditetradecanoyl, n-C14:0) [cytosol] → ADP [cytosol] + H+ [cytosol] + Phosphatidylglycerophosphate (ditetradecanoyl, n-C14:0) [extracellular space] + Phosphate [cytosol]. Phosphatidylglycerophosphate transport via ABC system (n-C14:0, periplasm), encoded by H311_01987-t26_1-p1 or H311_04740-t26_1-p1 or H311_04945-t26_1-p1.
- ATP [cytosol] + Coenzyme A [cytosol] + Decanoate (n-C10:0) [extracellular space] + H+ [extracellular space] → AMP [cytosol] + Decanoyl-CoA (n-C10:0CoA) [cytosol] + H+ [cytosol] + Diphosphate [cytosol]. Fatty-acid-CoA ligase (decanoate transport via vectoral Co-A coupling), encoded by H311_02405-t26_1-p1 or H311_03069-t26_1-p1.
- ATP [cytosol] + H2O [cytosol] + Cold adapted KDO(2)-lipid (A) [cytosol] → ADP [cytosol] + H+ [cytosol] + Cold adapted KDO(2)-lipid (A) [extracellular space] + Phosphate [cytosol]. Lipid (cold) A transport via ABC system (periplasm), encoded by H311_01987-t26_1-p1 or H311_04740-t26_1-p1.
- ATP [cytosol] + Coenzyme A [cytosol] + H+ [extracellular space] + Hexadecenoate (n-C16:1) [extracellular space] → AMP [cytosol] + H+ [cytosol] + Hexadecenoyl-CoA (n-C16:1CoA) [cytosol] + Diphosphate [cytosol]. Fatty-acid-CoA ligase (hexadecenoate transport via vectoral Co-A coupling), encoded by H311_02405-t26_1-p1 or H311_03069-t26_1-p1.
- ATP [cytosol] + H2O [cytosol] + KDO(2)-lipid (A) [cytosol] → ADP [cytosol] + H+ [cytosol] + KDO(2)-lipid (A) [extracellular space] + Phosphate [cytosol]. Lipid A transport via ABC system (periplasm), encoded by H311_01987-t26_1-p1 or H311_04740-t26_1-p1 or H311_04945-t26_1-p1.
- ATP [cytosol] + Coenzyme A [cytosol] + H+ [extracellular space] + Octadecanoate (n-C18:0) [extracellular space] → AMP [cytosol] + H+ [cytosol] + Diphosphate [cytosol] + Stearoyl-CoA (n-C18:0CoA) [cytosol]. Fatty-acid-CoA ligase (octadecanoate transport via vectoral Co-A coupling), encoded by H311_02405-t26_1-p1 or H311_03069-t26_1-p1.
- 3-Methylbutanoic acid [extracellular space] + ATP [cytosol] + Coenzyme A [cytosol] + H+ [extracellular space] → AMP [cytosol] + H+ [cytosol] + Isovaleryl-CoA [cytosol] + Diphosphate [cytosol]. Fatty-acid--CoA ligase (isovalerate transport via vectoral Co-A coupling), encoded by H311_03069-t26_1-p1.
- ATP [cytosol] + Coenzyme A [cytosol] + H+ [extracellular space] + Pentanoate [extracellular space] → AMP [cytosol] + H+ [cytosol] + Diphosphate [cytosol] + Pentanoyl-CoA [cytosol]. Fatty-acid--CoA ligase (pentanoate / valerate transport via vectoral Co-A coupling), encoded by H311_03069-t26_1-p1.
- ATP [cytosol] + H2O [cytosol] + Tungstate [extracellular space] → ADP [cytosol] + H+ [cytosol] + Phosphate [cytosol] + Tungstate [cytosol]. Tungstate transport via ABC system (periplasm), encoded by H311_05293-t26_1-p1.
- ATP [cytosol] + H2O [cytosol] + 1,2-didodecanoyl-sn-glycerol 3-phosphate [cytosol] → ADP [cytosol] + H+ [cytosol] + 1,2-didodecanoyl-sn-glycerol 3-phosphate [extracellular space] + Phosphate [cytosol]. Phosphatidate transport via ABC system (n-C12:0, periplasm), encoded by H311_01987-t26_1-p1 or H311_04740-t26_1-p1 or H311_04945-t26_1-p1.
- ATP [cytosol] + H2O [cytosol] + 1,2-dioctadecanoyl-sn-glycerol 3-phosphate [cytosol] → ADP [cytosol] + H+ [cytosol] + 1,2-dioctadecanoyl-sn-glycerol 3-phosphate [extracellular space] + Phosphate [cytosol]. Phosphatidate transport via ABC system (n-C18:0, periplasm), encoded by H311_01987-t26_1-p1 or H311_04740-t26_1-p1 or H311_04945-t26_1-p1.
- ATP [cytosol] + H2O [cytosol] + 1,2-dioctadec-11-enoyl-sn-glycerol 3-phosphate [cytosol] → ADP [cytosol] + H+ [cytosol] + 1,2-dioctadec-11-enoyl-sn-glycerol 3-phosphate [extracellular space] + Phosphate [cytosol]. Phosphatidate transport via ABC system (n-C18:1, periplasm), encoded by H311_01987-t26_1-p1 or H311_04740-t26_1-p1 or H311_04945-t26_1-p1.
- ATP [cytosol] + H2O [cytosol] + Phosphatidylethanolamine (didodecanoyl, n-C12:0) [cytosol] → ADP [cytosol] + H+ [cytosol] + Phosphatidylethanolamine (didodecanoyl, n-C12:0) [extracellular space] + Phosphate [cytosol]. Phosphatidylethanolamine transport via ABC system (n-C12:0, periplasm), encoded by H311_01987-t26_1-p1 or H311_04740-t26_1-p1 or H311_04945-t26_1-p1.
- ATP [cytosol] + H2O [cytosol] + Phosphatidylethanolamine (dioctadecanoyl, n-C18:0) [cytosol] → ADP [cytosol] + H+ [cytosol] + Phosphatidylethanolamine (dioctadecanoyl, n-C18:0) [extracellular space] + Phosphate [cytosol]. Phosphatidylethanolamine transport via ABC system (n-C18:0, periplasm), encoded by H311_01987-t26_1-p1 or H311_04740-t26_1-p1 or H311_04945-t26_1-p1.
- ATP [cytosol] + H2O [cytosol] + Phosphatidylethanolamine (dioctadec-11-enoyl, n-C18:1) [cytosol] → ADP [cytosol] + H+ [cytosol] + Phosphatidylethanolamine (dioctadec-11-enoyl, n-C18:1) [extracellular space] + Phosphate [cytosol]. Phosphatidylethanolamine transport via ABC system (n-C18:1, periplasm), encoded by H311_01987-t26_1-p1 or H311_04740-t26_1-p1 or H311_04945-t26_1-p1.
- protein [cytosol] → protein [extracellular]. Protein_t, no gene assigned.
- GMP [extracellular space] + H+ [extracellular space] → GMP [cytosol] + H+ [cytosol]. GMP transport inout via proton symport, no gene assigned.
- Cys Gly [extracellular space] + H+ [extracellular space] → Cys Gly [cytosol] + H+ [cytosol]. Cys Gly transport in via symport, no gene assigned.
- ATP [cytosol] + Copper [cytosol] + H2O [cytosol] → ADP [cytosol] + Copper [extracellular space] + H+ [cytosol] + Phosphate [cytosol]. Copper export via ATPase (EC 3.6.3.4), encoded by H311_01476-t26_1-p1 or H311_02393-t26_1-p1.
- ATP [cytosol] + Copper [extracellular space] + H2O [cytosol] → ADP [cytosol] + Copper [cytosol] + H+ [cytosol] + Phosphate [cytosol]. Copper transport via ABC system (EC 3.6.3.4), encoded by H311_02393-t26_1-p1.
- ATP [cytosol] + H2O [cytosol] + D-Ribose [extracellular space] → ADP [cytosol] + H+ [cytosol] + Phosphate [cytosol] + D-Ribose [cytosol]. D-ribose transport via ABC system (EC 3.6.3.17), encoded by H311_04361-t26_1-p1.
- ATP [cytosol] + H2O [cytosol] + D-Ribose [cytosol] → ADP [cytosol] + H+ [cytosol] + Phosphate [cytosol] + D-Ribose [extracellular space]. D ribose transport out via ABC system, no gene assigned.

Genes: H311_05293-t26_1-p1, H311_01598-t26_1-p1, H311_02813-t26_1-p1, H311_01476-t26_1-p1, H311_02393-t26_1-p1, H311_02860-t26_1-p1, H311_01694-t26_1-p1, H311_02358-t26_1-p1, H311_02581-t26_1-p1, H311_03636-t26_1-p1, H311_04361-t26_1-p1, H311_01977-t26_1-p1, H311_03805-t26_1-p1, H311_02398-t26_1-p1, H311_03069-t26_1-p1, H311_01987-t26_1-p1, H311_04740-t26_1-p1, H311_04905-t26_1-p1, H311_02405-t26_1-p1, H311_04945-t26_1-p1